AGORA2 Bifidobacterium asteroides PRL2011: Glycine, serine, alanine, and threonine metabolism
Organism: Bifidobacterium asteroides PRL2011
12 reactions and 12 genes.

1. aspartate kinase, irreversible
   L-aspartate + ATP → 4-Phospho-L-aspartate + ADP  (cytosol)
   Genes: BAST_RS07845 or BAST_RS07840

2. aspartate-semialdehyde dehydrogenase, EC 1.2.1.11
   L-Aspartate 4-semialdehyde + NADP+ + phosphate ⇌ 4-Phospho-L-aspartate + H+ + NADPH  (cytosol)
   Genes: BAST_RS07835

3. glycine cleavage complex, EC 2.1.2.10
   S-Aminomethyldihydrolipoylprotein + 5,6,7,8-Tetrahydrofolate → Dihydrolipolprotein + 5,10-Methylenetetrahydrofolate + Ammonium  (cytosol)
   Genes: unknown gene and BAST_RS02050

4. glycine-cleavage complex, EC 1.8.1.4
   Dihydrolipolprotein + NAD+ → H+ + Lipoylprotein + NADH  (cytosol)
   Genes: BAST_RS05440 or (BAST_RS02050 and unknown genes and BAST_RS02050 and unknown gene)

5. Glycine Hydroxymethyltransferase, Reversible, EC 2.1.2.1
   L-serine + 5,6,7,8-Tetrahydrofolate ⇌ Glycine + H2O + 5,10-Methylenetetrahydrofolate  (cytosol)
   Genes: BAST_RS03535

6. homoserine dehydrogenase (NADH), EC 1.1.1.3
   L-homoserine + NAD+ ⇌ L-Aspartate 4-semialdehyde + H+ + NADH  (cytosol)
   Genes: BAST_RS07425

7. homoserine dehydrogenase (NADPH), EC 1.1.1.3
   L-homoserine + NADP+ ⇌ L-Aspartate 4-semialdehyde + H+ + NADPH  (cytosol)
   Genes: BAST_RS07425

8. homoserine kinase, EC 2.7.1.39
   ATP + L-homoserine → ADP + H+ + O-phosphonato-L-homoserine(2-)  (cytosol)
   Genes: BAST_RS07420

9. Threonine Synthase, EC 4.2.3.1
   H2O + O-phosphonato-L-homoserine(2-) → phosphate + L-threonine  (cytosol)
   Genes: BAST_RS03530

10. Threonine aldolase
   L-threonine → Acetaldehyde + Glycine  (cytosol)
   Genes: BAST_RS05835

11. L-Threonine Deaminase, EC 4.3.1.19
   L-threonine → 2-Oxobutanoate + Ammonium  (cytosol)
   Genes: BAST_RS00660

12. 3-Phospho-D-glycerateNAD+ 2-oxidoreductase, EC 1.1.1.95
   3-Phospho-D-glycerate + NAD+ ⇌ 3-phosphonatooxypyruvate(3-) + H+ + NADH  (cytosol)
   Genes: BAST_RS03620